L-threonine degradation I in an organism or community that the file does not name
Subsystem of ecoli_k12_genome (kshitijtandon/fisabio-gapseq-workshop), a genome-scale metabolic model of an organism or community that the file does not name. It holds 4 reactions and 7 genes.

reaction | equation | compartment | EC | gene rule | PMID
rxn00165_c0: L-serine ammonia-lyase | L-Serine -> Pyruvate + NH3 | cytosol | 4.3.1.19, 4.2.1.16 | NP_417587.1 or NP_418220.1 or YP_026204.1 | -
rxn00670_c0: propanoyl-CoA:phosphate propanoyltransferase | Phosphate + Propionyl-CoA <-> CoA + Propionyl phosphate | cytosol | 2.3.1.222 | NP_416800.1 or NP_416953.1 | -
rxn00737_c0: L-threonine ammonia-lyase (2-oxobutanoate-forming) | L-Threonine -> NH3 + 2-Oxobutyrate | cytosol | 4.3.1.19, 4.2.1.16 | NP_418220.1 | -
rxn02812_c0: ATP:branched-chain-fatty-acid 1-phosphotransferase | H+ + ATP + Isobutyrate <-> ADP + 2-Methylpropionyl phosphate | cytosol | 2.7.2.7, 2.7.2.1, 2.7.2.15, 2.7.2.14 | NP_416799.1 or NP_417585.2 | -